One subsystem of AGORA2 Parabacteroides sp D26, a genome-scale metabolic model of Parabacteroides sp D26, version 2.01: 10 reactions and 5 genes.
Reactions are grouped by the subsystem they have in other AGORA2 strains.

- ADP [cytoplasm] + 4 proton [periplasm] + hydrogenphosphate [cytoplasm] => ATP [cytoplasm] + Water [cytoplasm] + 3 proton [cytoplasm]. ATP synthase (four protons for one ATP), periplasmatic, no gene assigned.
- 2 proton [cytoplasm] + 0.5 O2 [cytoplasm] + Ubiquinol-8 [cytoplasm] => Water [cytoplasm] + 2 proton [periplasm] + Ubiquinone-8 [cytoplasm]. cytochrome oxidase bd (ubiquinol-8: 2 protons), periplasmatic, no gene assigned.
- Hydrogen [cytoplasm] + 2 proton [cytoplasm] + Ubiquinone-8 [cytoplasm] => 2 proton [periplasm] + Ubiquinol-8 [cytoplasm]. hydrogenase (ubiquinone-8: 2 protons), periplasmatic, no gene assigned.
- 2-Demethylmenaquinone 8 + Hydrogen => 2-Demethylmenaquinol 8 in the cytoplasm. Hydrogenase (Demethylmenaquinone-8: 2 protons) (EC 1.12.99.6), encoded by HMPREF1000_RS20430 and HMPREF1000_RS20425. MetaNetX MNXR69268.
- proton + Nicotinamide adenine dinucleotide - reduced + Ubiquinone-8 => Nicotinamide adenine dinucleotide + Ubiquinol-8 in the cytoplasm. NADH dehydrogenase (ubiquinone-8 ) (EC 1.6.5.3), encoded by HMPREF1000_RS17010. MetaNetX MNXR83430.
- 2-Demethylmenaquinone 8 + proton + Nicotinamide adenine dinucleotide - reduced => 2-Demethylmenaquinol 8 + Nicotinamide adenine dinucleotide in the cytoplasm. NADH dehydrogenase (demethylmenaquinone-8 & 0 protons) (EC 1.6.5.3), encoded by HMPREF1000_RS17010. MetaNetX MNXR26765.
- 6 Ferricytochrome c + 2 Water + Ammonium <=> 6 Ferrocytochrome C + 8 proton + Nitrite in the cytoplasm. Cytochrome c nitrite reductase (EC 1.7.2.2), encoded by HMPREF1000_RS16725 or HMPREF1000_RS15595. MetaNetX MNXR93873.
- 2 proton [cytoplasm] + Menaquinol 8 [cytoplasm] + 0.5 O2 [cytoplasm] => Water [cytoplasm] + 2 proton [periplasm] + Menaquinone 8 [cytoplasm]. cytochrome oxidase bd (menaquinol-8: 2 protons), periplasmatic, no gene assigned.
- Hydrogen [cytoplasm] + 2 proton [cytoplasm] + Menaquinone 8 [cytoplasm] => 2 proton [periplasm] + Menaquinol 8 [cytoplasm]. Hydrogenase (menaquinone8: 2 protons), periplasmatic, no gene assigned.
- proton + Menaquinone 8 + Nicotinamide adenine dinucleotide - reduced => Menaquinol 8 + Nicotinamide adenine dinucleotide in the cytoplasm. NADH dehydrogenase (menaquinone-8 & 0 protons) (EC 1.6.5.3), encoded by HMPREF1000_RS17010. MetaNetX MNXR83428.

Subsystem: Respiration